Organism: Homo sapiens
Category: Metabolite Pathway / Metabolic

Summary
A triglyceride (TG, triacylglycerol, TAG, or triacylglyceride) is an ester derived from glycerol and three fatty acids. Triglycerides are the main constituents of body fat in humans and other animals, as well as vegetable fat. They are also present in the blood to enable the bidirectional transference of adipose fat and blood glucose from the liver, and are a major component of human skin oils. (Wikipedia) De novo biosynthesis of triglycerides is also known as the phosphatidic acid pathway, and it is mainly associated with the liver and adipose tissue. All membrane-localized enzymes are coloured dark green in the image. First, dihydroxyacetone phosphate (or glycerone phosphate) from glycolysis is used by the cytosolic enzyme glycerol-3-phosphate dehydrogenase [NAD(+)] to synthesize sn-glycerol 3-phosphate. Second, the mitochondrial outer membrane enzyme glycerol-3-phosphate acyltransferase esterifies an acyl-group to the sn-1 position of sn-glycerol 3-phosphate to form 1-acyl-sn-glycerol 3-phosphate (lysophosphatidic acid or LPA). The next three steps are localized to the endoplasmic reticulum membrane. The enzyme 1-acyl-sn-glycerol-3-phosphate acyltransferase converts LPA into phosphatidic acid (1,2-diacyl-sn-glycerol 3-phosphate) by esterifying an acyl-group to the sn-2 position of the glycerol backbone. Next, magnesium-dependent phosphatidate phosphatase catalyzes the conversion of phosphatidic acid into diacylglycerol. Last, the enzyme diacylglycerol O-acyltransferase synthesizes triacylglycerol from diacylglycerol and a fatty acyl-CoA.

Steps
1. NADH + Dihydroxyacetone phosphate + Hydrogen Ion => NAD + Glycerol 3-phosphate; catalysed by Glycerol-3-phosphate dehydrogenase [NAD(+)], cytoplasmic (GPD1)
2. Decanoyl-CoA + Glycerol 3-phosphate => Coenzyme A + LPA(10:0/0:0); catalysed by Glycerol-3-phosphate acyltransferase 1, mitochondrial (GPAM)
3. Stearoyl-CoA + LPA(10:0/0:0) => Coenzyme A + PA(10:0/18:0); catalysed by 1-acyl-sn-glycerol-3-phosphate acyltransferase alpha (AGPAT1)
4. Water + PA(10:0/18:0) => DG(10:0/18:0/0:0) + Phosphate; catalysed by Phosphatidate phosphatase LPIN1 (LPIN1)
5. Heneicosanoyl-CoA + DG(10:0/18:0/0:0) => Coenzyme A + TG(10:0/18:0/21:0); catalysed by Diacylglycerol O-acyltransferase 1 (DGAT1)

Linked pathways
Glycolysis via Dihydroxyacetone phosphate

Proteins
Glycerol-3-phosphate acyltransferase 1, mitochondrial (GPAM, Q9HCL2); Glycerol-3-phosphate dehydrogenase [NAD(+)], cytoplasmic (GPD1, P21695); 1-acyl-sn-glycerol-3-phosphate acyltransferase alpha (AGPAT1, Q99943); Diacylglycerol O-acyltransferase 1 (DGAT1, O75907); Phosphatidate phosphatase LPIN1 (LPIN1, Q14693)

Metabolites
Coenzyme A; DG(10:0/18:0/0:0); Decanoyl-CoA; Dihydroxyacetone phosphate; Glycerol 3-phosphate; Heneicosanoyl-CoA; Hydrogen Ion; LPA(10:0/0:0); NAD; NADH; PA(10:0/18:0); Phosphate; Stearoyl-CoA; TG(10:0/18:0/21:0); Water

References
PMID 18238778, PMID 21873652, PMID 16214399, PMID 8944226, PMID 24549054, PMID 7772607, PMID 14702039, PMID 17974005

Pathway: De Novo Triacylglycerol Biosynthesis TG(10:0/18:0/21:0) (SMP0026718, PW027593)